Path2Models BMID000000141222: Nicotinate and nicotinamide metabolism
Organism: Geobacillus sp. (strain Y412MC61)
21 reactions and 20 genes.
The model assigns no subsystems; reactions are grouped by the KEGG pathway of their KEGG reaction, so a group may be only a fragment of its pathway. Arrows are two-way because the pipeline did not curate directions.

- H(+) + hydrogen peroxide + Iminoaspartate <=> dioxygen + L-aspartate(1-) in the intracellular. L-aspartate:oxygen oxidoreductase (EC 1.4.3.16), encoded by GYMC61_0917 or MetaCyc_GI3L_969_MONOMER. KEGG R00481.
- H(+) + H(+) + Iminoaspartate + NADPH <=> L-aspartate(1-) + NADP(+) in the intracellular. L-aspartate:NADP+ oxidoreductase (deaminating) (EC 1.4.1.21), encoded by GYMC61_0917. KEGG R07407.
- H(+) + H(+) + NADH(2-) + Iminoaspartate <=> L-aspartate(1-) + NAD(+) in the intracellular. L-aspartate:NAD+ oxidoreductase (deaminating) (EC 1.4.1.21), encoded by GYMC61_0917. KEGG R07410.
- H(+) + diphosphate(3-) + AMP + NAD(+) <=> NH4(+) + ATP + deamido-NAD(2-) in the intracellular. deamido-NAD+:ammonia ligase (AMP-forming) (EC 6.3.1.5, 6.3.5.1), encoded by GYMC61_0922 or MetaCyc_GI3L_974_MONOMER. KEGG R00189.
- H(+) + nicotinate beta-D-ribonucleotide + ATP <=> diphosphate(3-) + deamido-NAD(2-) in the intracellular. ATP:nicotinamide-nucleotide adenylyltransferase (EC 2.7.7.1, 2.7.7.18), encoded by GYMC61_0995 or MetaCyc_GI3L_1048_MONOMER. KEGG R03005.
- H2O + ATP + deamido-NAD(2-) + L-glutamine zwitterion <=> H(+) + diphosphate(3-) + AMP + NAD(+) + L-glutamate in the intracellular. Deamido-NAD+:L-glutamine amido-ligase (AMP-forming) (EC 6.3.1.5, 6.3.5.1), encoded by GYMC61_0922. KEGG R00257.
- H(+) + ATP + beta-nicotinamide D-ribonucleotide <=> diphosphate(3-) + NAD(+) in the intracellular. ATP:nicotinamide-nucleotide adenylyltransferase (EC 2.7.7.1, 2.7.7.18), encoded by GYMC61_0995. KEGG R00137.
- H(+) + NADP(+) + ADP <=> ATP + NAD(+) in the intracellular. ATP:NAD+ 2'-phosphotransferase (EC 2.7.1.23), encoded by GYMC61_0724 or GYMC61_1631 or MetaCyc_GI3L_1723_MONOMER or MetaCyc_GI3L_776_MONOMER. KEGG R00104.
- NADPH + NAD(+) <=> NADH(2-) + NADP(+) in the intracellular. NADPH:NAD+ oxidoreductase (EC 1.6.1.1, 1.6.1.2), encoded by GYMC61_0724 or GYMC61_1631. KEGG R00112.
- H2O + NADP(+) <=> NAD(+) + phosphate in the intracellular. NADP+ 2'-phosphohydrolase (EC 3.1.3.-), no gene assigned. KEGG R00118.
- H2O + NAD(+) <=> H(+) + nicotinamide + ADP-D-ribose in the intracellular. NAD nucleosidase, mitochondrial (EC 3.2.2.5, 3.2.2.6, 3.5.1.-), no gene assigned. KEGG R00102.
- H(+) + nicotinamide + alpha-D-ribose 1-phosphate(2-) <=> beta-nicotinamide D-riboside + phosphate in the intracellular. N-Ribosylnicotinamide:orthophosphate ribosyltransferase (EC 2.4.2.1), encoded by GYMC61_0369 or GYMC61_2420. KEGG R02294.
- H2O + beta-nicotinamide D-ribonucleotide <=> beta-nicotinamide D-riboside + phosphate in the intracellular. Nicotinamide ribonucleotide phosphohydrolase (EC 3.1.3.5), no gene assigned. KEGG R02323.
- H2O + nicotinamide <=> NH4(+) + nicotinate in the intracellular. Nicotinamide amidohydrolase (EC 3.5.1.19), encoded by MetaCyc_GI3L_1222_MONOMER. KEGG R01268.
- H(+) + nicotinate + alpha-D-ribose 1-phosphate(2-) <=> beta-D-ribosylnicotinate + phosphate in the intracellular. Nicotinate D-ribonucleoside:orthophosphate ribosyltransferase (EC 2.4.2.1), encoded by GYMC61_0369 or GYMC61_2420. KEGG R02295.
- H(+) + nicotinate + 5-phosphoribosyl diphosphate <=> diphosphate(3-) + nicotinate beta-D-ribonucleotide in the intracellular. Nicotinate D-ribonucleotide:diphosphate phosphoribosyltransferase (EC 2.4.2.11), encoded by GYMC61_2627 or MetaCyc_GI3L_2733_MONOMER. KEGG R01724.
- 2 H(+) + 5-phosphoribosyl diphosphate + quinolinate(2-) <=> diphosphate(3-) + CO(2) + nicotinate beta-D-ribonucleotide in the intracellular. Nicotinate-nucleotide:pyrophosphate phosphoribosyltransferase (carboxylating) (EC 2.4.2.19), encoded by GYMC61_0918 or MetaCyc_GI3L_970_MONOMER. KEGG R03348.
- H2O + beta-nicotinamide D-ribonucleotide <=> NH4(+) + nicotinate beta-D-ribonucleotide in the intracellular. Nicotinamide-D-ribonucleotide amidohydrolase (EC 3.5.1.42), no gene assigned. KEGG R02322.
- H2O + beta-nicotinamide D-ribonucleotide <=> H(+) + nicotinamide + D-ribose 5-phosphate in the intracellular. Nicotinamide D-ribonucleotide phosphoribohydrolase (EC 3.2.2.14), no gene assigned. KEGG R01270.
- H2O + NAD(+) <=> 2 H(+) + AMP + beta-nicotinamide D-ribonucleotide in the intracellular. NAD+ phosphohydrolase (EC 3.6.1.22, 3.6.1.9, 6.5.1.2), encoded by MetaCyc_GI3L_888_MONOMER. KEGG R00103.
- Iminoaspartate + glycerone phosphate <=> 2 H2O + quinolinate(2-) + phosphate in the intracellular. glycerone phosphate:iminosuccinate alkyltransferase (cyclizing) (EC 2.5.1.72), encoded by GYMC61_0919 or MetaCyc_GI3L_971_MONOMER. KEGG R04292.